modelGb1_bin17 (Angione-Lab/XTREAM-WP2-metabolic-modelling): Glycolysis / Gluconeogenesis
Organism: an organism or community that the file does not name
9 reactions and 7 genes.
The model file names no subsystems; reactions are grouped by the subsystem or pathway that their identifiers have in BiGG, VMH, KEGG or MetaCyc, so a group may be only a fragment of its pathway.

1. Enolase, EC 4.2.1.11
   D-Glycerate 2-phosphate <-> H2O + Phosphoenolpyruvate  (cytosol)
   Genes: NODE_16_length_77539_cov_13_483145

2. Pyruvate kinase, EC 2.7.1.40
   ADP + H+ + Phosphoenolpyruvate -> ATP + Pyruvate  (cytosol)
   Genes: NODE_4178_length_9950_cov_14_029611

3. L-lactate dehydrogenase, EC 1.1.1.27
   L-Lactate + NAD+ <-> H+ + NADH + Pyruvate  (cytosol)
   Genes: NODE_11566_length_5729_cov_13_493303

4. Pyruvate dehydrogenase, EC 1.2.1.51, 1.2.4.1, 1.8.1.4, 2.3.1.12
   CoA + NAD+ + Pyruvate -> Acetyl-CoA + CO2 + NADH  (cytosol)
   Genes: NODE_771_length_22205_cov_14_171106

5. Fructose-bisphosphate aldolase, EC 4.1.2.13
   D-Fructose 1,6-bisphosphate <-> Dihydroxyacetone phosphate + Glyceraldehyde 3-phosphate  (cytosol)

6. Hexokinase (D-glucose:ATP), EC 2.7.1.1, 2.7.1.2
   ATP + D-Glucose -> ADP + D-Glucose 6-phosphate + H+  (cytosol)

7. Glucose-6-phosphate isomerase, EC 5.3.1.9
   D-Glucose 6-phosphate <-> D-Fructose 6-phosphate  (cytosol)
   Genes: NODE_245_length_34887_cov_14_471205

8. Phosphofructokinase (ppi-dependent, EC 2.7.1.90
   D-Fructose 1,6-bisphosphate + H+ + Phosphate -> D-Fructose 6-phosphate + Diphosphate  (cytosol)
   Genes: NODE_3215_length_11391_cov_15_092449

9. Phosphoglycerate mutase, EC 5.4.2.1, 5.4.2.11, 5.4.2.12
   D-Glycerate 2-phosphate <-> 3-Phospho-D-glycerate  (cytosol)
   Genes: NODE_106301_length_1539_cov_15_507412

Genes: NODE_16_length_77539_cov_13_483145, NODE_11566_length_5729_cov_13_493303, NODE_771_length_22205_cov_14_171106, NODE_3215_length_11391_cov_15_092449, NODE_245_length_34887_cov_14_471205, NODE_106301_length_1539_cov_15_507412, NODE_4178_length_9950_cov_14_029611